One subsystem of Methylocella (SergioBordel/ModelsMethanotrophs), a genome-scale metabolic model of an organism or community that the file does not name: 24 reactions and 23 genes.
The model file names no subsystems; reactions are grouped by the subsystem or pathway that their identifiers have in BiGG, VMH, KEGG or MetaCyc, so a group may be only a fragment of its pathway.

- H2O + H+ + Creatinine <=> NH3 + N-Methylhydantoin in the cytosol_0. Creatinine iminohydrolase (EC 3.5.4.1, 3.5.4.21), no gene assigned.
- NH3 + 2,5-Dioxopentanoate => H2O + H+ + 1-Pyrroline-4-hydroxy-2-carboxylate in the cytosol_0. 1-Pyrroline-4-hydroxy-2-carboxylate aminohydrolase (decyclizing) (EC 3.5.4.22), encoded by 6666666_._455589_._peg_._2450.
- H2O + NADP + gamma-glutamyl-gamma-butyraldehyde => NADPH + 2 H+ + gamma-Glutamyl-GABA in the cytosol_0. gamma-glutamyl-gamma aminobutyric acid dehydrogenase (EC 1.2.1.-), no gene assigned.
- 2-Oxoglutarate + N-Acetylornithine <=> L-Glutamate + 2-Acetamido-5-oxopentanoate in the cytosol_0. N2-Acetyl-L-ornithine:2-oxoglutarate aminotransferase (EC 2.6.1.11), encoded by 6666666_._455589_._peg_._960 or 6666666_._455589_._peg_._1927.
- Acetyl-CoA + L-Glutamate => CoA + H+ + N-Acetyl-L-glutamate in the cytosol_0. Acetyl-CoA:L-glutamate N-acetyltransferase (EC 2.3.1.1), encoded by 6666666_._455589_._peg_._2928.
- ATP + N-Acetyl-L-glutamate <=> ADP + n-acetylglutamyl-phosphate in the cytosol_0. ATP:N-acetyl-L-glutamate 5-phosphotransferase (EC 2.7.2.8), encoded by 6666666_._455589_._peg_._1330 or 6666666_._455589_._peg_._1395.
- NADPH + H+ + n-acetylglutamyl-phosphate => NADP + Phosphate + 2-Acetamido-5-oxopentanoate in the cytosol_0. N acetyl L glutamate 5 semialdehyde NADP plus 5 oxidoreductase phosphrylating (EC 1.2.1.38), encoded by 6666666_._455589_._peg_._2173.
- L-Glutamate + N-Acetylornithine <=> Ornithine + N-Acetyl-L-glutamate in the cytosol_0. N2-Acetyl-L-ornithine:L-glutamate N-acetyltransferase (EC 2.3.1.35), encoded by 6666666_._455589_._peg_._2928.
- Ornithine + H+ => CO2 + Putrescine in the cytosol_0. L ornithine carboxy lyase putrescine forming (EC 4.1.1.17), encoded by 6666666_._455589_._peg_._1343.
- H2O + N-Acetylornithine <=> Acetate + Ornithine in the cytosol_0. N2-Acetyl-L-ornithine amidohydrolase (EC 3.5.1.14, 3.5.1.16), encoded by 6666666_._455589_._peg_._1181.
- Ornithine + Carbamoylphosphate => Phosphate + H+ + Citrulline in the cytosol_0. Carbamoyl-phosphate:L-ornithine carbamoyltransferase (EC 2.1.3.3), encoded by 6666666_._455589_._peg_._959.
- L-Arginine + GABA <=> Ornithine + 4-Guanidinobutanoate in the cytosol_0. L Arginine 4 aminobutanoate amidinotransferase (EC 2.1.4.1), encoded by 6666666_._455589_._peg_._949.
- ATP + L-Glutamate <=> ADP + L-Glutamyl 5-phosphate in the cytosol_0. ATP:L-glutamate 5-phosphotransferase (EC 2.7.2.11), encoded by 6666666_._455589_._peg_._3786.
- NADPH + H+ + L-Glutamyl 5-phosphate => NADP + Phosphate + L-Glutamate5-semialdehyde in the cytosol_0. L glutamate 5 semialdehyde NADP plus 5 oxidoreductase phosphorylating (EC 1.2.1.41), encoded by 6666666_._455589_._peg_._3783.
- L-Glutamate5-semialdehyde => H2O + H+ + 1-Pyrroline-5-carboxylate in the cytosol_0. L-glutamate 5-semialdehyde dehydratase (spontaneous), no gene assigned.
- NADP + L-Proline <=> NADPH + 2 H+ + 1-Pyrroline-5-carboxylate in the cytosol_0. L-Proline:NADP+ 5-oxidoreductase (EC 1.5.1.2), encoded by 6666666_._455589_._peg_._1323.
- H2O + NAD + L-Glutamate5-semialdehyde => NADH + L-Glutamate + 2 H+ in the cytosol_0. L-Glutamate 5-semialdehyde:NAD+ oxidoreductase (EC 1.2.1.88, 1.5.1.12), encoded by 6666666_._455589_._peg_._1926.
- Carbamoylphosphate + N-Acetylornithine => Phosphate + H+ + N-Acetyl-L-citrulline in the cytosol_0. carbamoyl-phosphate:N2-acetyl-L-ornithine carbamoyltransferase (EC 2.1.3.9), encoded by 6666666_._455589_._peg_._1384.
- H2O + NADP + 4-Aminobutanal => NADPH + 2 H+ + GABA in the cytosol_0. 4-Aminobutyraldehyde:NAD+ oxidoreductase (EC 1.2.1.3), no gene assigned.
- H2O + NAD + 4-Aminobutanal => NADH + 2 H+ + GABA in the cytosol_0. 4-aminobutanal:NAD+ 1-oxidoreductase (EC 1.2.1.-, 1.2.1.19, 1.2.1.3), encoded by 6666666_._455589_._peg_._4056 or 6666666_._455589_._peg_._2720 or 6666666_._455589_._peg_._4474.
- H2O + NAD + gamma-glutamyl-gamma-butyraldehyde => NADH + 2 H+ + gamma-Glutamyl-GABA in the cytosol_0. rxn05126 (EC 1.2.1.-), encoded by 6666666_._455589_._peg_._4056.
- 2 H2O + 2 H+ + N2-Succinyl-L-arginine => CO2 + 2 NH3 + N2-Succinyl-L-ornithine in the cytosol_0. N2-succinyl-L-arginine iminohydrolase (decarboxylating) (EC 2.6.1.69, 3.5.3.23), encoded by 6666666_._455589_._peg_._713.
- ATP + Urea + H2CO3 => ADP + Phosphate + H+ + Allophanate in the cytosol_0. Urea:carbon-dioxide ligase (ADP-forming) (EC 6.3.4.6), encoded by 6666666_._455589_._peg_._3023.
- H2O + 3 H+ + Allophanate => 2 CO2 + 2 NH3 in the cytosol_0. Urea-1-carboxylate amidohydrolase (EC 3.5.1.54), encoded by 6666666_._455589_._peg_._1612 or 6666666_._455589_._peg_._1611.

Subsystem: Arginine and proline metabolism